1352356.3 (emmamglass/PATHGENN): genome-scale metabolic model of Helicobacter pylori SouthAfrica20
File 1352356.3.sbml in the GitHub repository emmamglass/PATHGENN.

The model has 772 reactions, 867 metabolites and 476 genes. Metabolites by compartment: cytosol 817, extracellular 50.
The model file names no subsystems; reactions are grouped by the subsystem or pathway that their identifiers have in BiGG, VMH, KEGG or MetaCyc, so a group may be only a fragment of its pathway.

Subsystems (reactions, genes):
- Reactions with no subsystem: 75, 64
- Purine metabolism: 59, 43
- Exchange and demand reactions: 51, 0
- Transport: 46, 0
- Pyrimidine metabolism: 42, 37
- Fatty acid biosynthesis: 39, 11
- Arginine and proline metabolism: 19, 17
- Lipopolysaccharide biosynthesis: 19, 19
- Cysteine and methionine metabolism: 18, 31
- Ubiquinone and other terpenoid-quinone biosynthesis: 18, 13
- Glycine, serine and threonine metabolism: 18, 17
- Phenylalanine, tyrosine and tryptophan biosynthesis: 18, 20
- Glycolysis / Gluconeogenesis: 16, 22
- Folate biosynthesis: 16, 15
- Amino sugar and nucleotide sugar metabolism: 16, 12
- Glycerophospholipid metabolism: 15, 10
- Alanine, aspartate and glutamate metabolism: 14, 15
- Pentose phosphate pathway: 14, 14
- Porphyrin and chlorophyll metabolism: 13, 14
- Pantothenate and CoA biosynthesis: 10, 7
- Nicotinate and nicotinamide metabolism: 10, 11
- Thiamine metabolism: 10, 9
- Terpenoid backbone biosynthesis: 10, 10
- Lysine biosynthesis: 10, 11
- Glutathione metabolism: 9, 5
- Valine, leucine and isoleucine degradation: 8, 3
- Riboflavin metabolism: 8, 6
- Citrate cycle (TCA cycle): 7, 9
- Fructose and mannose metabolism: 7, 7
- Valine, leucine and isoleucine biosynthesis: 7, 1
- Pyruvate metabolism: 6, 7
- Propanoate metabolism: 6, 9
- Phenylalanine metabolism: 6, 7
- Biotin metabolism: 6, 5
- Glyoxylate and dicarboxylate metabolism: 6, 12
- Peptidoglycan biosynthesis: 6, 8
- Selenocompound metabolism: 6, 13
- Methane metabolism: 5, 5
- Vitamin B6 metabolism: 5, 5
- Drug metabolism - other enzymes: 4, 5
- Aminobenzoate degradation: 4, 5
- One carbon pool by folate: 4, 4
- Sulfur metabolism: 3, 2
- Nitrogen metabolism: 3, 7
- D-Glutamine and D-glutamate metabolism: 3, 3
- Taurine and hypotaurine metabolism: 3, 3
- Ether lipid metabolism: 3, 2
- Glycerolipid metabolism: 3, 3
- Drug metabolism - cytochrome P450: 3, 2
- Monoterpenoid biosynthesis: 3, 1
- Nitrotoluene degradation: 3, 2
- Tryptophan metabolism: 2, 4
- Aminoacyl-tRNA biosynthesis: 2, 3
- Carbon fixation in photosynthetic organisms: 2, 2
- molybdenum cofactor biosynthesis: 2, 5
- beta-Alanine metabolism: 2, 3
- Cyanoamino acid metabolism: 2, 2
- D-Alanine metabolism: 2, 2
- Starch and sucrose metabolism: 2, 2
- Streptomycin biosynthesis: 2, 2
- Chloroalkane and chloroalkene degradation: 2, 4
- Naphthalene degradation: 2, 2
- Fatty Acid Degradation: 2, 3
- Phenylpropanoid biosynthesis: 2, 1
- beta-alanine biosynthesis II: 1, 1
- Synthesis and degradation of ketone bodies: 1, 3
- base-degraded thiamine salvage: 1, 1
- Styrene degradation: 1, 2
- cyanate degradation: 1, 4
- Kdo transfer to lipid IVA III (Chlamydia): 1, 4
- superpathway of (Kdo)2-lipid A biosynthesis: 1, 1
- S-methyl-5'-thioadenosine degradation III: 1, 1
- Inositol phosphate metabolism: 1, 1
- Sphingolipid metabolism: 1, 1
- Steroid hormone biosynthesis: 1, 1
- Pentose and glucuronate interconversions: 1, 1
- Metabolism of xenobiotics by cytochrome P450: 1, 2
- Tyrosine metabolism: 1, 2
- Retinol metabolism: 1, 2
- Limonene and pinene degradation: 1, 1
- Galactose metabolism: 1, 2
- Biosynthesis of unsaturated fatty acids: 1, 2
- Benzoate degradation: 1, 1
- Xylene degradation: 1, 1
- benzoyl-CoA degradation I (aerobic): 1, 1
- Biosynthesis of ansamycins: 1, 1
- Glycosphingolipid biosynthesis - ganglio series: 1, 1
- enterobacterial common antigen biosynthesis: 1, 1
- superpathway of seleno-compound metabolism: 1, 1
- Fatty acid elongation: 1, 1
- nitrogen fixation II (flavodoxin): 1, 0
- iron reduction and absorption: 1, 0
- nitrite-dependent anaerobic methane oxidation: 1, 0
- L-methionine biosynthesis IV (archaea): 1, 0
- L-lysine biosynthesis I: 1, 0
- nitrogen fixation I (ferredoxin): 1, 0
- assimilatory sulfate reduction II: 1, 0

Biomass reaction Biomass Reaction: 0.4 Protein biosynthesis + 0.15 RNA transcription + 0.05 DNA replication + 0.05 Lipid + 0.2 Cofactor Pool + 20 H2O + 20 ATP => Biomass + 20 ADP + 20 Phosphate